Andres (Talon-Jost/SynCom): glycine betaine degradation I
Organism: an organism or community that the file does not name
6 reactions and 7 genes.

reaction | equation | compartment | EC | gene rule | PMID
rxn02028_c0: Trimethylaminoacetate:L-homosysteine S-methyltransferase | Homocysteine + BET → L-Methionine + Dimethylglycine | cytosol | 2.1.1.5 | gnl_DSMZ_unitig_0_quiver_consensus_4209343_4210335 | -
rxn00165_c0: L-serine ammonia-lyase | L-Serine → Pyruvate + NH3 | cytosol | 4.3.1.17, 4.2.1.13 | gnl_DSMZ_unitig_0_quiver_consensus_1118229_1116856 or gnl_DSMZ_unitig_0_quiver_consensus_6522692_6521319 or gnl_DSMZ_unitig_0_quiver_consensus_6674814_6673315 | -
rxn00426_c0: L-Serine hydro-lyase (deaminating) | L-Serine ⇌ H2O + Dehydroalanine | cytosol | 4.3.1.17, 4.2.1.13 | gnl_DSMZ_unitig_0_quiver_consensus_1118229_1116856 or gnl_DSMZ_unitig_0_quiver_consensus_6522692_6521319 | -
rxn14245_c0: 2-Aminoacrylate aminohydrolase | H2O + Dehydroalanine → Pyruvate + NH3 | cytosol | 4.3.1.17, 4.2.1.13 | gnl_DSMZ_unitig_0_quiver_consensus_1118229_1116856 or gnl_DSMZ_unitig_0_quiver_consensus_6522692_6521319 | -
rxn00692_c0: 5,10-Methylenetetrahydrofolate:glycine hydroxymethyltransferase | H2O + Glycine + 5-10-Methylenetetrahydrofolate ⇌ L-Serine + Tetrahydrofolate | cytosol | 2.1.2.1 | gnl_DSMZ_unitig_0_quiver_consensus_3557862_3559133 or gnl_DSMZ_unitig_0_quiver_consensus_6111511_6112755 or gnl_DSMZ_unitig_0_quiver_consensus_6486741_6485491 | -
rxn15964_c0: 5,10-methylenetetrahydromethanopterin:glycine hydroxymethyltransferase | L-Serine + H4MPT → H2O + Glycine + 5,10-Methylenetetrahydromethanopterin | cytosol | 2.1.2.1 | gnl_DSMZ_unitig_0_quiver_consensus_3557862_3559133 or gnl_DSMZ_unitig_0_quiver_consensus_6111511_6112755 or gnl_DSMZ_unitig_0_quiver_consensus_6486741_6485491 | -